Pyruvate metabolism in Chlamydia pneumoniae
Subsystem of 83558.19 (emmamglass/PATHGENN), a genome-scale metabolic model of Chlamydia pneumoniae. It holds 3 reactions and 2 genes.
The model file names no subsystems; reactions are grouped by the subsystem or pathway that their identifiers have in BiGG, VMH, KEGG or MetaCyc, so a group may be only a fragment of its pathway.
Identifiers like ccl:Clocl_1669 are KEGG genes, often of other species, which seem to stand in for this genome's matching genes.

1. Glyoxalase Ii (rxn33079_c), EC 3.1.2.6
   (R)-S-Lactoylglutathione + H2O <-> GSH + D-Lactate + H+  (cytosol)
   Genes: ccl:Clocl_1669

2. NTP:pyruvate O2-phosphotransferase (rxn01667_c), EC 2.7.1.40
   NTP + Pyruvate <-> NDP + Phosphoenolpyruvate + H+  (cytosol)
   Genes: cpn:CPn0097

3. Phosphate:Oxaloacetate Carboxy-Lyase (Adding Phosphate;Phosphoenolpyruvate-Forming) (rxn00251_c), EC 4.1.1.31
   Phosphate + Oxaloacetate + H+ -> H2O + CO2 + Phosphoenolpyruvate  (cytosol)